Pathway: Exopolysaccharide biosynthesis - Pseudoalteromonas sp. KAN5
KEGG pathway pska00543
Organism: Pseudoalteromonas sp. KAN5 (Prokaryotes > Bacteria > other Gammaproteobacteria > Pseudoalteromonas)
Genes are placed on KEGG's reference pathway by orthology. The organism may not use every step.
Only part of this genome's gene assignments is listed here.
Class: Metabolism > Glycan biosynthesis and metabolism

Extracellular polysaccharides or exopolysaccharides (EPS) are diverse macromolecules synthesized by microorganisms and secreted into the surrounding environment. Major parts of biofilms for bacterial communities are formed by exopolysaccharides, such as colonic acid, alginate, Psl polysaccharide, poly-N-acetyl-glucosamine and vibrio polysaccharide. Other examples of EPSs include amylovoran and stewartan in plant-pathogenic bacteria, as well as industrially used xanthan.

## Genes
- cysE (KAN5_01840): serine O-acetyltransferase [K00640; EC 2.3.1.30]
- KAN5_27340: serine O-acetyltransferase [K00640; EC 2.3.1.30]
- KAN5_27280: undecaprenyl-phosphate glucose phosphotransferase [K03606; EC 2.7.8.31]
- KAN5_27310: polysaccharide biosynthesis protein VpsK [K25886]
